Lactobacillus plantarum JDM1 (Tjmoutinho/Lactobacillus): Lysine biosynthesis
Organism: Lactiplantibacillus plantarum JDM1
7 reactions and 4 genes.
The model file names no subsystems; reactions are grouped by the subsystem or pathway that their identifiers have in BiGG, VMH, KEGG or MetaCyc, so a group may be only a fragment of its pathway.

1. N6-Acetyl-LL-2,6-diaminoheptanedioate amidohydrolase (rxn01972_c), EC 3.5.1.47
   H2O + N-acetyl-LL-2,6-diaminopimelate <-> Acetate + LL-2,6-Diaminopimelate  (cytosol)
   Genes: 644042_._3_._peg_._1905

2. LL-2,6-Diaminoheptanedioate 2-epimerase (rxn01974_c), EC 5.1.1.7
   LL-2,6-Diaminopimelate <-> meso-2,6-Diaminopimelate  (cytosol)
   Genes: 644042_._3_._peg_._1838

3. meso-2,6-diaminoheptanedioate carboxy-lyase (L-lysine-forming) (rxn00313_c), EC 4.1.1.20
   H+ + meso-2,6-Diaminopimelate <-> CO2 + L-Lysine  (cytosol)
   Genes: 644042_._3_._peg_._1444

4. UDP-N-acetylmuramoyl-L-alanyl-D-glutamate:(L)-meso-2,6-diaminoheptanedioate gamma-ligase (ADP-forming) (rxn02011_c), EC 6.3.2.13
   ATP + meso-2,6-Diaminopimelate + UDP-N-acetylmuramoyl-L-alanyl-D-glutamate -> ADP + Phosphate + H+ + UDP-N-acetylmuramoyl-L-alanyl-D-gamma-glutamyl-meso-2-6-diaminopimelate  (cytosol)

5. UDP-N-acetylmuramoyl-L-alanyl-D-glutamyl-meso-2,6-diaminoheptanedioate:D-alanyl-D-alanine ligase(ADP-forming) (rxn03164_c), EC 6.3.2.10, 6.3.2.15
   ATP + Ala-Ala + UDP-N-acetylmuramoyl-L-alanyl-D-gamma-glutamyl-meso-2-6-diaminopimelate -> ADP + Phosphate + H+ + UDP-N-acetylmuramoyl-L-alanyl-D-glutamyl-6-carboxy-L-lysyl-D-alanyl- D-alanine  (cytosol)

6. rxn03012 (rxn03012_c), EC 3.5.99.-
   L-2-Amino-6-oxopimelate -> H2O + H+ + tetrahydrodipicolinate  (cytosol)

7. Acetyl-CoA:L-2,3,4,5-tetrahydrodipicolinate N2-acetyltransferase (rxn03030_c), EC 2.3.1.89
   H2O + Acetyl-CoA + tetrahydrodipicolinate <-> CoA + L-2-Acetamido-6-oxopimelate  (cytosol)
   Genes: 644042_._3_._peg_._1906

Genes: 644042_._3_._peg_._1906, 644042_._3_._peg_._1838, 644042_._3_._peg_._1905, 644042_._3_._peg_._1444